One subsystem of 1776391.3 (emmamglass/ProbioticsAndWomensHealth), a genome-scale metabolic model of Romboutsia timonensis: 24 reactions and 31 genes.
The model file names no subsystems; reactions are grouped by the subsystem or pathway that their identifiers have in BiGG, VMH, KEGG or MetaCyc, so a group may be only a fragment of its pathway.
Gene identifiers with a prefix, such as csb:CLSA_c08670, appear to be sequence matches in KEGG and can belong to other species.

- Galactosylglycerol + H2O <-> Glycerol + Galactose in the cytosol. Galactosylglycerol Galactohydrolase (EC 3.2.1.22), encoded by csb:CLSA_c08670 or cbv:U729_2414 or csr:Cspa_c23080.
- Manninotriose + H2O <-> Galactose + Melibiose in the cytosol. Manninotriose Galactohydrolase (EC 3.2.1.22), encoded by csb:CLSA_c08670 or cbv:U729_2414 or csr:Cspa_c23080.
- Melibiitol + H2O <-> Sorbitol + Galactose in the cytosol. Melibiitol Galactohydrolase (EC 3.2.1.22), encoded by csb:CLSA_c08670 or cbv:U729_2414 or csr:Cspa_c23080.
- Epimelibiose + H2O <-> D-Mannose + Galactose in the cytosol. Epimelibiose Galactohydrolase (EC 3.2.1.22), encoded by csb:CLSA_c08670 or cbv:U729_2414 or csr:Cspa_c23080.
- Galactinol + H2O <-> L-Inositol + Galactose in the cytosol. 3-O-Alpha-D-Galactosyl-1D-Myo-Inositol Galactohydrolase (EC 3.2.1.22), encoded by csb:CLSA_c08670 or cbv:U729_2414 or csr:Cspa_c23080.
- ATP + Galactose <-> ADP + H+ + D-Galactose 1-phosphate in the cytosol. ATP:D-galactose 1-phosphotransferase (EC 2.7.1.6), encoded by csr:Cspa_c46540.
- D-Galactose 1-phosphate + UDP-glucose <-> UDP-galactose + Glucose-1-phosphate in the cytosol. UDPglucose:alpha-D-galactose-1-phosphate uridylyltransferase (EC 2.7.7.12), encoded by roc:HF520_08590 or csb:CLSA_c08510.
- UDP-glucose <-> UDP-galactose in the cytosol. 4-epimerase (EC 5.1.3.2), encoded by roc:HF520_10490 or pmq:PM3016_551 or csb:CLSA_c08520.
- UDP-galactose <-> UDP-D-galacto-1,4-furanose in the cytosol. UDP-D-galactopyranose furanomutase (EC 5.4.99.9), encoded by cbf:CLI_2750.
- Melibiose + H2O <-> alpha-D-Galactose + ALPHA-D-GLUCOSE in the cytosol. Melibiose Galactohydrolase (EC 3.2.1.22), encoded by csb:CLSA_c08670 or cbv:U729_2414 or csr:Cspa_c23080.
- Melitose + H2O <-> Sucrose + alpha-D-Galactose in the cytosol. R06070 (EC 3.2.1.-, 3.2.1.22), encoded by csb:CLSA_c08670 or cbv:U729_2414 or csr:Cspa_c23080.
- H2O + Sucrose <-> D-Fructose + ALPHA-D-GLUCOSE in the cytosol. Sucrose Alpha-Glucohydrolase (EC 3.2.1.10, 3.2.1.20, 3.2.1.26), encoded by csep:CP523_03665 or cbe:Cbei_0735 or cew:EKH84_03130 or tit:Thit_2107.
- H2O + Stachyose <-> D-Fructose + Manninotriose in the cytosol. Stachyose Fructohydrolase (EC 3.2.1.26), encoded by cew:EKH84_03130 or tit:Thit_2107.
- H2O + Melitose <-> D-Fructose + Melibiose in the cytosol. Raffinose Fructohydrolase (EC 3.2.1.26), encoded by cew:EKH84_03130 or tit:Thit_2107.
- beta-Lactose + H2O <-> beta D-Galactose + ALPHA-D-GLUCOSE in the cytosol. Lactose galactohydrolase (EC 3.2.1.108), encoded by cpf:CPF_1221 or meku:HUW50_11220 or tep:TepRe1_0750.
- Stachyose + H2O <-> Melitose + alpha-D-Galactose in the cytosol. R03634 (EC 3.2.1.22), encoded by csb:CLSA_c08670 or cbv:U729_2414 or csr:Cspa_c23080.
- N-Acetyl-beta-D-galactosamine + Protein N-pros-phosphohistidine <-> N-Acetyl-D-galactosamine 6-phosphate + Protein histidine in the cytosol. Protein-N(pai)-phosphohistidine:N-Acetyl-D-galactosamine N(pai)-phosphotransferase (EC 2.7.1.69), encoded by psor:RSJ16_15150 or psor:RSJ16_15165 or psor:RSJ16_15155 or cchv:BTM20_11305 or cchv:BTM20_11320 or cpr:CPR_0399 or psor:RSJ16_15160 or cpf:CPF_0402.
- D-Chondrosamine + Protein N-pros-phosphohistidine <-> D-Galactosamine 6-phosphate + Protein histidine in the cytosol. Protein-N(Pai)-Phosphohistidine:D-Galactosamine N(Pai)-Phosphotransferase (EC 2.7.1.69), encoded by psor:RSJ16_15150 or cchv:BTM20_11305.
- beta-Lactose + Protein N-pros-phosphohistidine <-> Lactose-6-phosphate + Protein histidine in the cytosol. Protein-N(pai)-phosphohistidine:sugar N(pai)-phosphotransferase (EC 2.7.1.69), encoded by erm:EYR00_14535 or sha:SH0846 or scv:A4G25_04595 or sri:SELR_04240.
- D-Tagatose 6-phosphate + CTP <-> H+ + CDP + D-Tagatose 1,6-biphosphate in the cytosol. CTP:D-Tagatose 6-phosphate 1-phosphotransferase (EC 2.7.1.11), encoded by psor:RSJ16_01710.
- D-Tagatose 1,6-biphosphate <-> Glycerone-phosphate + Glyceraldehyde3-phosphate in the cytosol. D-Tagatose 1,6-Bisphosphate D-Glyceraldehyde-3-Phosphate-Lyase (Glycerone-Phosphate-Forming) (EC 4.1.2.40), encoded by psor:RSJ16_06830.
- ITP + D-Tagatose 6-phosphate <-> H+ + IDP + D-Tagatose 1,6-biphosphate in the cytosol. ITP:D-Tagatose 6-phosphate 1-phosphotransferase (EC 2.7.1.11), encoded by psor:RSJ16_01710.
- UTP + D-Tagatose 6-phosphate <-> UDP + H+ + D-Tagatose 1,6-biphosphate in the cytosol. UTP:D-Tagatose 6-phosphate 1-phosphotransferase (EC 2.7.1.11), encoded by psor:RSJ16_01710.
- ATP + D-Tagatose 6-phosphate <-> ADP + H+ + D-Tagatose 1,6-biphosphate in the cytosol. ATP:D-tagatose-6-phosphate 1-phosphotransferase (EC 2.7.1.11, 2.7.1.144, 2.7.1.56), encoded by psor:RSJ16_01710.

Genes: csb:CLSA_c08670, cbv:U729_2414, csr:Cspa_c23080, psor:RSJ16_15150, psor:RSJ16_15165, psor:RSJ16_15155, cchv:BTM20_11305, cchv:BTM20_11320, cpr:CPR_0399, psor:RSJ16_15160, cpf:CPF_0402, cpf:CPF_1221, meku:HUW50_11220, tep:TepRe1_0750, roc:HF520_10490, pmq:PM3016_551, csb:CLSA_c08520, csep:CP523_03665, cbe:Cbei_0735, cew:EKH84_03130, tit:Thit_2107, erm:EYR00_14535, sha:SH0846, scv:A4G25_04595, sri:SELR_04240, psor:RSJ16_06830, roc:HF520_08590, csb:CLSA_c08510, csr:Cspa_c46540, cbf:CLI_2750, psor:RSJ16_01710

Subsystem: Galactose metabolism